Phenylalanine metabolism - Cellvibrio sp. PSBB023
KEGG pathway ceb00360
Organism: Cellvibrio sp. PSBB023 (Prokaryotes > Bacteria > other Gammaproteobacteria > Cellvibrio)
Derived from the reference map by orthology, which does not show that the pathway is active here.
Class: Metabolism > Amino acid metabolism

Reactions:
  Phenylpyruvate <=> L-Phenylalanine. L-Phenylalanine + 2-Oxoglutarate <=> Phenylpyruvate + L-Glutamate (R00694, EC 2.6.1.1, 2.6.1.9). Catalysed by aspartate aminotransferase: B0D95_00765; histidinol-phosphate aminotransferase: B0D95_00715.
  2-Phenylacetamide => Phenylacetic acid. 2-Phenylacetamide + H2O <=> Phenylacetic acid + Ammonia (R02540, EC 3.5.1.4). Catalysed by amidase: B0D95_17275.
  L-Phenylalanine => 2-Phenylacetamide. L-Phenylalanine + Oxygen <=> 2-Phenylacetamide + CO2 (R00698, EC 1.11.1.21). Catalysed by catalase-peroxidase: B0D95_00735, B0D95_00785.
